One subsystem of 2015_07_07_model (marichards/methanococcus), a genome-scale metabolic model of an organism or community that the file does not name: 17 reactions and 14 genes.
The model file names no subsystems; reactions are grouped by the subsystem or pathway that their identifiers have in BiGG, VMH, KEGG or MetaCyc, so a group may be only a fragment of its pathway.

reaction | equation | compartment | EC | gene rule | PMID
3-Phospho-D-glycerate:NAD+ 2-oxidoreductase | NAD + 3-Phosphoglycerate <=> H + NADH + 3-Phosphonooxypyruvate | cytosol | 1.1.1.95 | mmp1588 or mmp0870 | -
3-Phosphoserine:2-oxoglutarate aminotransferase | 3-Phosphonooxypyruvate + L-Glutamate => 2-Oxoglutarate + phosphoserine | cytosol | 2.6.1.52 | mmp0391 | -
L-O-Phosphoserine phosphohydrolase | H2O + phosphoserine => H + Phosphate + L-Serine | cytosol | 3.1.3.3 | mmp0542 or mmp0541 | -
L-Serine hydro-lyase (adding indoleglycerol-phosphate) | L-Serine + Indoleglycerol_phosphate => H2O + Glyceraldehyde3-phosphate + L-Tryptophan | cytosol | 4.2.1.20 | mmp1002 and mmp1003 | -
5,10-Methylenetetrahydrofolate:glycine hydroxymethyltransferase | L-Serine + Tetrahydrofolate => H2O + Glycine + 5-10-Methylenetetrahydrofolate | cytosol | 2.1.2.1 | - | -
L-Serine hydro-lyase (adding homocysteine) | H2S + L-Serine => H2O + L-Cysteine | cytosol | 4.2.1.22 | - | -
ATP:L-aspartate 4-phosphotransferase | H + ATP + L-Aspartate <=> ADP + 4-Phospho-L-aspartate | cytosol | 2.7.2.4 | mmp1017 | -
L-Aspartate-4-semialdehyde:NADP+ oxidoreductase (phosphorylating) | NADPH + 4-Phospho-L-aspartate => NADP + Phosphate + L-Aspartate4-semialdehyde | cytosol | 1.2.1.11 | mmp1391 | -
L-Homoserine:NADP+ oxidoreductase | H + NADPH + L-Aspartate4-semialdehyde => NADP + L-Homoserine | cytosol | 1.1.1.3 | mmp1702 | -
ATP:L-homoserine O-phosphotransferase | L-Homoserine + ATP <=> ADP + O-Phospho-L-homoserine | cytosol | 2.7.1.39 | mmp0295 | -
O-Phospho-L-homoserine phospho-lyase (adding water) | H2O + O-Phospho-L-homoserine => H + L-Threonine + Phosphate | cytosol | 4.2.3.1, 4.2.99.2 | mmp0135 | -
L-threonine ammonia-lyase | L-Threonine => NH3 + 2-Oxobutyrate | cytosol | 4.3.1.19 | - | -
L-Threonine:NAD+ oxidoreductase | L-Threonine + NAD => H + NADH + L-2-Amino-acetoacetate | cytosol | 1.1.1.103 | - | -
Succinyl-CoA:glycine C-succinyl-transferase(decarboxylating) | CoA + L-2-Amino-acetoacetate => Acetyl-CoA + Glycine | cytosol | 2.3.1.29, 2.3.1.37 | mmp1574 | -
L-Threonine acetaldehyde-lyase | L-Threonine => Glycine + Acetaldehyde | cytosol | 4.1.2.5 | - | -
L-Homoserine:NAD+ oxidoreductase | H + NADH + L-Aspartate4-semialdehyde => NAD + L-Homoserine | cytosol | 1.1.1.3 | mmp1702 | -
dihydrolipoylprotein:NAD+ oxidoreductase | NAD + Dihydrolipolprotein <=> H + NADH + Lipoylprotein | cytosol | 1.8.1.4 | mmp1332 | -

Genes: mmp1702, mmp1588, mmp0870, mmp0135, mmp1002, mmp1003, mmp0295, mmp1017, mmp1391, mmp1332, mmp0542, mmp0541, mmp0391, mmp1574

Subsystem: Glycine, serine and threonine metabolism